# Metabolic pathways - Corynebacterium coyleae (part 5 of 5)
KEGG pathway ccoy01100
Organism: Corynebacterium coyleae (Prokaryotes > Bacteria > Actinomycetota > Corynebacterium)
Derived from the reference map by orthology, which does not show that the pathway is active here.

## Further reactions
- Thiamin diphosphate <=> Thiamin monophosphate. Thiamin diphosphate + H2O <=> Thiamin monophosphate + Orthophosphate (R00615, EC 3.6.1.-). Catalysed by ribosome biogenesis GTPase / thiamine phosphate phosphatase: rsgA2.
- Thiamin diphosphate <=> Thiamin triphosphate. Thiamin diphosphate + ADP <=> Thiamin triphosphate + AMP (R11319, EC 2.7.4.3). Catalysed by adenylate kinase: adk.
- Inositol 1-phosphate <=> myo-Inositol. Inositol 1-phosphate + H2O <=> myo-Inositol + Orthophosphate (R01185, EC 3.1.3.25). Catalysed by myo-inositol-1(or 4)-monophosphatase: impA.
- 1-Phosphatidyl-D-myo-inositol <=> Phosphatidyl-myo-inositol monomannoside. GDP-D-mannose + 1-Phosphatidyl-D-myo-inositol <=> GDP + Phosphatidyl-myo-inositol monomannoside (R12038, EC 2.4.1.345). Catalysed by phosphatidyl-myo-inositol alpha-mannosyltransferase: pimA (CCOY_07090).
- Phosphatidyl-myo-inositol monomannoside <=> Triacylated phosphatidyl-myo-inositol monomannoside. Acyl-CoA + Phosphatidyl-myo-inositol monomannoside <=> CoA + Triacylated phosphatidyl-myo-inositol monomannoside (R12039, EC 2.3.1.265). Catalysed by phosphatidylinositol dimannoside acyltransferase: CCOY_07095.
- Triacylated phosphatidyl-myo-inositol monomannoside <=> Triacylated phosphatidyl-myo-inositol dimannoside. GDP-D-mannose + Triacylated phosphatidyl-myo-inositol monomannoside <=> GDP + Triacylated phosphatidyl-myo-inositol dimannoside (R12041, EC 2.4.1.346). Catalysed by phosphatidyl-myo-inositol dimannoside synthase: pimB1 (CCOY_08315).
- Phosphatidyl-myo-inositol monomannoside <=> Phosphatidyl-myo-inositol dimannoside. GDP-D-mannose + Phosphatidyl-myo-inositol monomannoside <=> GDP + Phosphatidyl-myo-inositol dimannoside (R12040, EC 2.4.1.346). Catalysed by phosphatidyl-myo-inositol dimannoside synthase: pimB1.
- Phosphatidyl-myo-inositol dimannoside <=> Triacylated phosphatidyl-myo-inositol dimannoside. Acyl-CoA + Phosphatidyl-myo-inositol dimannoside <=> CoA + Triacylated phosphatidyl-myo-inositol dimannoside (R12042, EC 2.3.1.265). Catalysed by phosphatidylinositol dimannoside acyltransferase: CCOY_07095.
- 2-Polyprenyl-6-methoxy-1,4-benzoquinone <=> 2-Polyprenyl-3-methyl-6-methoxy-1,4-benzoquinone. 2-Polyprenyl-6-methoxy-1,4-benzoquinone + S-Adenosyl-L-methionine <=> 2-Polyprenyl-3-methyl-6-methoxy-1,4-benzoquinone + S-Adenosyl-L-homocysteine (R08774). Catalysed by demethylmenaquinone methyltransferase / 2-methoxy-6-polyprenyl-1,4-benzoquinol methylase: ubiE.
- meso-2,6-Diaminoheptanedioate <=> UDP-N-acetylmuramoyl-L-alanyl-gamma-D-glutamyl-meso-2,6-diaminopimelate. ATP + UDP-N-acetylmuramoyl-L-alanyl-D-glutamate + meso-2,6-Diaminoheptanedioate <=> ADP + Orthophosphate + UDP-N-acetylmuramoyl-L-alanyl-gamma-D-glutamyl-meso-2,6-diaminopimelate (R02788, EC 6.3.2.13). Catalysed by UDP-N-acetylmuramoyl-L-alanyl-D-glutamate--2,6-diaminopimelate ligase: murE (CCOY_08230).
- UDP-N-acetylmuramoyl-L-alanyl-gamma-D-glutamyl-meso-2,6-diaminopimelate <=> UDP-N-acetylmuramoyl-L-alanyl-D-glutamyl-6-carboxy-L-lysyl-D-alanyl-D-alanine. ATP + UDP-N-acetylmuramoyl-L-alanyl-gamma-D-glutamyl-meso-2,6-diaminopimelate + D-Alanyl-D-alanine <=> ADP + Orthophosphate + UDP-N-acetylmuramoyl-L-alanyl-D-glutamyl-6-carboxy-L-lysyl-D-alanyl-D-alanine (R04617, EC 6.3.2.10). Catalysed by UDP-N-acetylmuramoyl-tripeptide--D-alanyl-D-alanine ligase: murF (CCOY_08225).
- UDP-N-acetylmuramoyl-L-alanyl-D-glutamyl-6-carboxy-L-lysyl-D-alanyl-D-alanine <=> Undecaprenyl-diphospho-N-acetylmuramoyl-L-alanyl-D-glutamyl-meso-2,6-diaminopimeloyl-D-alanyl-D-alanine. UDP-N-acetylmuramoyl-L-alanyl-D-glutamyl-6-carboxy-L-lysyl-D-alanyl-D-alanine + di-trans,poly-cis-Undecaprenyl phosphate <=> UMP + Undecaprenyl-diphospho-N-acetylmuramoyl-L-alanyl-D-glutamyl-meso-2,6-diaminopimeloyl-D-alanyl-D-alanine (R05630, EC 2.7.8.13). Catalysed by phospho-N-acetylmuramoyl-pentapeptide-transferase: mraY (CCOY_08220).
- Undecaprenyl-diphospho-N-acetylmuramoyl-L-alanyl-D-glutamyl-meso-2,6-diaminopimeloyl-D-alanyl-D-alanine <=> Undecaprenyl-diphospho-N-acetylmuramoyl-(N-acetylglucosamine)-L-alanyl-D-glutamyl-meso-2,6-diaminopimeloyl-D-alanyl-D-alanine. Undecaprenyl-diphospho-N-acetylmuramoyl-L-alanyl-D-glutamyl-meso-2,6-diaminopimeloyl-D-alanyl-D-alanine + UDP-N-acetyl-alpha-D-glucosamine <=> Undecaprenyl-diphospho-N-acetylmuramoyl-(N-acetylglucosamine)-L-alanyl-D-glutamyl-meso-2,6-diaminopimeloyl-D-alanyl-D-alanine + UDP (R05032, EC 2.4.1.227). Catalysed by UDP-N-acetylglucosamine--N-acetylmuramyl-(pentapeptide) pyrophosphoryl-undecaprenol N-acetylglucosamine transferase: murG (CCOY_08205).
- Sucrose <=> D-Glucose + D-Fructose. Sucrose + H2O <=> D-Fructose + D-Glucose (R00801, EC 3.2.1.26). Catalysed by beta-fructofuranosidase: scrB (CCOY_04995).
- UDP-glucose <=> alpha,alpha'-Trehalose 6-phosphate. UDP-glucose + alpha-D-Glucose 6-phosphate <=> UDP + alpha,alpha'-Trehalose 6-phosphate (R02737, EC 2.4.1.15). Catalysed by trehalose 6-phosphate synthase: otsA (CCOY_10145).
- alpha,alpha'-Trehalose 6-phosphate <=> alpha,alpha-Trehalose. alpha,alpha'-Trehalose 6-phosphate + H2O <=> alpha,alpha-Trehalose + Orthophosphate (R02778, EC 3.1.3.12). Catalysed by trehalose 6-phosphate phosphatase: otsB (CCOY_10155).
- O-Succinyl-L-homoserine <=> 2-Oxobutanoate. O-Succinyl-L-homoserine + H2O <=> 2-Oxobutanoate + Succinate + Ammonia (R00999, EC 2.5.1.48). Catalysed by cystathionine gamma-synthase: metB.
- O-Succinyl-L-homoserine <=> L-Homocysteine. O-Succinyl-L-homoserine + Hydrogen sulfide <=> L-Homocysteine + Succinate (R01288, EC 2.5.1.48). Catalysed by cystathionine gamma-synthase: metB.
- (Indol-3-yl)acetamide <=> Indole-3-acetate. (Indol-3-yl)acetamide + H2O <=> Indole-3-acetate + Ammonia (R03096, EC 3.5.1.4). Catalysed by amidase: fmdA.
- Phenylacetyl-CoA <=> Phenylacetic acid. Phenylacetyl-CoA + H2O <=> Phenylacetic acid + CoA (R09840, EC 3.1.2.-). Catalysed by acyl-CoA thioesterase: paaI (CCOY_04420).
- 3-Hydroxyanthranilate <=> Cinnavalininate. 2 3-Hydroxyanthranilate + 4 Oxygen <=> Cinnavalininate + 2 Superoxide + 2 Hydrogen peroxide + 2 H+ (R02670, EC 1.11.1.6). Catalysed by catalase: katA (CCOY_00165).
- Nicotinate D-ribonucleotide <=> Nicotinate. Nicotinate D-ribonucleotide + Diphosphate + ADP + Orthophosphate <=> Nicotinate + 5-Phospho-alpha-D-ribose 1-diphosphate + ATP + H2O + H+ (R01724, EC 6.3.4.21). Catalysed by nicotinate phosphoribosyltransferase: pncB1 (CCOY_09730).
- Nicotinate <=> Nicotinamide. Nicotinamide + H2O <=> Nicotinate + Ammonia (R01268, EC 3.5.1.19). Catalysed by nicotinamidase/pyrazinamidase: CCOY_09645.
- Nicotinate D-ribonucleotide <=> Nicotinate D-ribonucleoside. Nicotinate D-ribonucleotide + H2O <=> Nicotinate D-ribonucleoside + Orthophosphate (R03346, EC 3.1.3.5). Catalysed by 5'-nucleotidase: nagD.
- NAD+ <=> NADP+. ATP + NAD+ <=> ADP + NADP+ (R00104, EC 2.7.1.23). Catalysed by NAD+ kinase: ppnK (CCOY_06130).
- NAD+ <=> Nicotinamide. NAD+ + Histone N6-acetyl-L-lysine + H2O <=> Nicotinamide + Histone-L-lysine + O-Acetyl-ADP-ribose + H+ (R10633, EC 2.3.1.286). Catalysed by NAD-dependent protein deacetylase/lipoamidase: cobB2 (CCOY_07685).
- NAD+ <=> Nicotinamide. NAD+ + Protein N6-acetyl-L-lysine + H2O <=> Nicotinamide + Protein lysine + O-Acetyl-ADP-ribose + H+ (R10634, EC 2.3.1.286). Catalysed by NAD-dependent protein deacetylase/lipoamidase: cobB2.
- dGDP <=> dGTP. dGTP + Pyruvate <=> dGDP + Phosphoenolpyruvate (R01858, EC 2.7.1.40). Catalysed by pyruvate kinase: pyk.
- dGDP <=> dGMP. ATP + dGMP <=> ADP + dGDP (R02090, EC 2.7.4.8). Catalysed by guanylate kinase: gmk.
- dCDP <=> dCMP. ATP + dCMP <=> ADP + dCDP (R01665, EC 2.7.4.25). Catalysed by CMP/dCMP kinase: cmk.
- L-Alanine <=> D-Alanine (R00401, EC 5.1.1.1). Catalysed by alanine racemase: alr (CCOY_02250).
- 4-Guanidinobutanamide <=> 4-Guanidinobutanoate. 4-Guanidinobutanamide + H2O <=> 4-Guanidinobutanoate + Ammonia (R03180, EC 3.5.1.4). Catalysed by amidase: fmdA.
- Indole <=> L-Tryptophan. L-Serine + Indole <=> L-Tryptophan + H2O (R00674, EC 4.2.1.20). Catalysed by tryptophan synthase alpha chain: trpA; tryptophan synthase beta chain: trpB.
- Pyridoxal phosphate <=> Pyridoxamine phosphate. Pyridoxamine phosphate + H2O + Oxygen <=> Pyridoxal phosphate + Ammonia + Hydrogen peroxide (R00277, EC 1.4.3.5). Catalysed by pyridoxamine 5'-phosphate oxidase: pdxH.
- Pyridoxamine phosphate <=> Pyridoxamine. ATP + Pyridoxamine <=> ADP + Pyridoxamine phosphate (R02493, EC 2.7.1.35). Catalysed by pyridoxine kinase: pdxY.
- O-Phospho-L-serine <=> L-Cysteine. O-Phospho-L-serine + Hydrogen sulfide <=> L-Cysteine + Orthophosphate (R07274, EC 2.5.1.47). Catalysed by cysteine synthase: cysK1.
- dTTP <=> dTMP. dTTP + H2O <=> dTMP + Diphosphate (R11323, EC 3.6.1.-). Catalysed by nucleoside triphosphate pyrophosphatase: yceF.
- Thymidine <=> dTMP. dTMP + H2O <=> Thymidine + Orthophosphate (R01569, EC 3.1.3.5). Catalysed by 5'-nucleotidase: nagD.
- Coenzyme F420 <=> Coenzyme F420-3. ATP + Coenzyme F420 + L-Glutamate <=> ADP + Coenzyme F420-3 + Orthophosphate (R09401, EC 6.3.2.32). Catalysed by gamma-F420-2:alpha-L-glutamate ligase: rimK (CCOY_09345).
- Biotin <=> Biotinyl-5'-AMP. ATP + Biotin <=> Diphosphate + Biotinyl-5'-AMP (R01074, EC 6.3.4.15). Catalysed by BirA family transcriptional regulator, biotin operon repressor / biotin---[acetyl-CoA-carboxylase] ligase: birA (CCOY_02770).
- Biotinyl-5'-AMP <=> Holo-[carboxylase]. Biotinyl-5'-AMP + Apo-[carboxylase] <=> AMP + Holo-[carboxylase] (R05145, EC 6.3.4.15). Catalysed by BirA family transcriptional regulator, biotin operon repressor / biotin---[acetyl-CoA-carboxylase] ligase: birA.
- HCO3- <=> CO2. HCO3- + H+ <=> CO2 + H2O (R10092, EC 4.2.1.1). Catalysed by carbonic anhydrase: cynT (CCOY_10210).
- ADP-glucose <=> alpha-Maltose 1-phosphate. ADP-glucose + D-Glucose 1-phosphate <=> ADP + alpha-Maltose 1-phosphate (R11530, EC 2.4.1.342). Catalysed by alpha-maltose-1-phosphate synthase: glgA (CCOY_05000).
- alpha-Maltose 1-phosphate <=> Amylose. alpha-Maltose 1-phosphate + Amylose(n) <=> Orthophosphate + Amylose(n+2) (R09994, EC 2.4.99.16). Catalysed by starch synthase (maltosyl-transferring): glgE (CCOY_05465).
- Maltose <=> D-Glucose. Amylose + n D-Glucose <=> n Maltose (R05196, EC 2.4.1.25). Catalysed by 4-alpha-glucanotransferase: malQ.
- Tetrahydrobiopterin <=> 7,8-Dihydrobiopterin. Tetrahydrobiopterin + NADP+ <=> 7,8-Dihydrobiopterin + NADPH + H+ (R11765, EC 1.5.1.3). Catalysed by dihydrofolate reductase: folA.
- L-Ornithine <=> L-Proline. L-Ornithine <=> L-Proline + Ammonia (R00671, EC 4.3.1.12). Catalysed by ornithine cyclodeaminase: rapL (CCOY_07320).
- 5-Oxoproline <=> L-Glutamate. ATP + 5-Oxoproline + 2 H2O <=> ADP + Orthophosphate + L-Glutamate (R00251, EC 3.5.2.9). Catalysed by 5-oxoprolinase (ATP-hydrolysing) subunit A: CCOY_04230.
- Propanoate <=> Propanoyl phosphate. ATP + Propanoate <=> ADP + Propanoyl phosphate (R01353, EC 2.7.2.1). Catalysed by acetate kinase: ackA.
- D-Tagatose 6-phosphate <=> D-Tagatose 1,6-bisphosphate. D-Tagatose 6-phosphate + ATP <=> D-Tagatose 1,6-bisphosphate + ADP (R03236, EC 2.7.1.11). Catalysed by ATP-dependent phosphofructokinase / diphosphate-dependent phosphofructokinase: pfkA.
- myo-Inositol 4-phosphate <=> myo-Inositol. myo-Inositol 4-phosphate + H2O <=> myo-Inositol + Orthophosphate (R01186, EC 3.1.3.25). Catalysed by myo-inositol-1(or 4)-monophosphatase: impA.
- 3,4-Dihydroxymandelaldehyde <=> 3,4-Dihydroxyphenylethyleneglycol. 3,4-Dihydroxyphenylethyleneglycol + NAD+ <=> 3,4-Dihydroxymandelaldehyde + NADH + H+ (R04880, EC 1.1.1.1). Catalysed by alcohol dehydrogenase, propanol-preferring: adh.
- L-Glutamate 5-semialdehyde <=> L-Glutamate. L-Glutamate 5-semialdehyde + NAD+ + H2O <=> L-Glutamate + NADH + H+ (R00245, EC 1.2.1.88). Catalysed by RHH-type transcriptional regulator, proline utilization regulon repressor / proline dehydrogenase / delta 1-pyrroline-5-carboxylate dehydrogenase: putA.
- 3'-Phosphoadenylyl sulfate <=> Adenylyl sulfate. 3'-Phosphoadenylyl sulfate + H2O <=> Adenylyl sulfate + Orthophosphate (R00508, EC 3.1.3.7). Catalysed by 3'(2'), 5'-bisphosphate nucleotidase: cysQ (CCOY_03910); bifunctional oligoribonuclease and PAP phosphatase NrnA: nrnA (CCOY_07620).
- UDP-L-arabinose <=> UDP-L-arabinofuranose (R09009, EC 5.4.99.9). Catalysed by UDP-galactopyranose mutase: glf.
- Raffinose <=> Melibiose. Raffinose + H2O <=> Melibiose + D-Fructose (R02410, EC 3.2.1.26). Catalysed by beta-fructofuranosidase: scrB.
- Stachyose <=> D-Gal alpha 1->6D-Gal alpha 1->6D-Glucose. Stachyose + H2O <=> D-Gal alpha 1->6D-Gal alpha 1->6D-Glucose + D-Fructose (R03635, EC 3.2.1.26). Catalysed by beta-fructofuranosidase: scrB.
- sn-Glycerol 3-phosphate <=> Glycerol. sn-Glycerol 3-phosphate + H2O <=> Glycerol + Orthophosphate (R00841, EC 3.1.3.21). Catalysed by glycerol-1-phosphatase: yutF (CCOY_06120).
- sn-Glycerol 3-phosphate <=> Glycerone phosphate. sn-Glycerol 3-phosphate + NAD+ <=> Glycerone phosphate + NADH + H+ (R00842, EC 1.1.1.94). Catalysed by glycerol-3-phosphate dehydrogenase (NAD(P)+): gpsA (CCOY_05835).
- sn-Glycerol 3-phosphate <=> Glycerone phosphate. sn-Glycerol 3-phosphate + NADP+ <=> Glycerone phosphate + NADPH + H+ (R00844, EC 1.1.1.94). Catalysed by glycerol-3-phosphate dehydrogenase (NAD(P)+): gpsA.
- sn-Glycerol 3-phosphate <=> Glycerol. ATP + Glycerol <=> ADP + sn-Glycerol 3-phosphate (R00847, EC 2.7.1.30). Catalysed by glycerol kinase: glpK (CCOY_11260).
- CDP-diacylglycerol <=> Phosphatidylglycerophosphate. CDP-diacylglycerol + sn-Glycerol 3-phosphate <=> CMP + Phosphatidylglycerophosphate (R01801, EC 2.7.8.5). Catalysed by CDP-diacylglycerol---glycerol-3-phosphate 3-phosphatidyltransferase: pgsA1 (CCOY_07100), pgsA2 (CCOY_07505).
- Cardiolipin <=> Phosphatidylglycerol. 2 Phosphatidylglycerol <=> Cardiolipin + Glycerol (R07390, EC 2.7.8.-). Catalysed by cardiolipin synthase A/B: cls (CCOY_10520).
- D-Glucose 6-phosphate <=> D-Glucose. ATP + D-Glucose <=> ADP + D-Glucose 6-phosphate (R00299, EC 2.7.1.2). Catalysed by glucokinase: glkA.
- D-Glucose 6-phosphate <=> D-Fructose 6-phosphate (R00771, EC 5.3.1.9). Catalysed by glucose-6-phosphate isomerase: pgi.
- Cys-Gly <=> Glycine + L-Cysteine. Cys-Gly + H2O <=> L-Cysteine + Glycine (R00899, EC 3.4.11.1, 3.4.11.2). Catalysed by leucyl aminopeptidase: pepA (CCOY_08390); aminopeptidase N: pepN2 (CCOY_09465).
- R-S-Cysteinylglycine <=> S-Substituted L-cysteine. R-S-Cysteinylglycine + H2O <=> S-Substituted L-cysteine + Glycine (R04951, EC 3.4.11.1, 3.4.11.2). Catalysed by leucyl aminopeptidase: pepA; aminopeptidase N: pepN2.
- Nitroalkane <=> Nitrite. Ethylnitronate + Oxygen + Reduced FMN <=> Acetaldehyde + Nitrite + FMN + H2O (R00025, EC 1.13.12.16). Catalysed by nitronate monooxygenase: CCOY_04370.
- L-Asparagine <=> L-Aspartate. L-Asparagine + H2O <=> L-Aspartate + Ammonia (R00485, EC 3.5.1.1). Catalysed by L-asparaginase: ansA1 (CCOY_03730), ansA2 (CCOY_08140).
- L-Asparagine <=> L-Aspartate. ATP + L-Aspartate + L-Glutamine + H2O <=> AMP + Diphosphate + L-Asparagine + L-Glutamate (R00578, EC 6.3.5.4). Catalysed by asparagine synthase (glutamine-hydrolysing): asnB (CCOY_08360).
- ITP <=> IMP. ITP + H2O <=> IMP + Diphosphate (R00720, EC 3.6.1.66). Catalysed by XTP/dITP diphosphohydrolase: CCOY_09685.
- ITP <=> IDP. ATP + IDP <=> ADP + ITP (R00722, EC 2.7.4.6). Catalysed by nucleoside-diphosphate kinase: ndk.
- Ethanol <=> Acetaldehyde. Ethanol + NAD+ <=> Acetaldehyde + NADH + H+ (R00754, EC 1.1.1.1). Catalysed by alcohol dehydrogenase, propanol-preferring: adh.
- Dolichyl phosphate D-mannose <=> GDP-mannose + Dolichyl phosphate. GDP-mannose + Dolichyl phosphate <=> GDP + Dolichyl phosphate D-mannose (R01009, EC 2.4.1.83). Catalysed by dolichol-phosphate mannosyltransferase: CCOY_06345.
- D-Ribose <=> D-Ribose 5-phosphate. ATP + D-Ribose <=> ADP + D-Ribose 5-phosphate (R01051, EC 2.7.1.15). Catalysed by ribokinase: rbsK (CCOY_09190).
- O-Acetyl-L-homoserine <=> L-Homocysteine. O-Acetyl-L-homoserine + Hydrogen sulfide <=> L-Homocysteine + Acetate (R01287, EC 2.5.1.49). Catalysed by O-acetylhomoserine (thiol)-lyase: metZ.
- Deoxycytidine <=> dCMP. dCMP + H2O <=> Deoxycytidine + Orthophosphate (R01664, EC 3.1.3.5). Catalysed by 5'-nucleotidase: nagD.
- Pyridoxal <=> Pyridoxamine. Pyridoxamine + H2O + Oxygen <=> Pyridoxal + Ammonia + Hydrogen peroxide (R01710, EC 1.4.3.5). Catalysed by pyridoxamine 5'-phosphate oxidase: pdxH.
- Pyridoxal <=> Pyridoxine. Pyridoxine + Oxygen <=> Pyridoxal + Hydrogen peroxide (R01711, EC 1.4.3.5). Catalysed by pyridoxamine 5'-phosphate oxidase: pdxH.
- O-Acetyl-L-homoserine <=> L-Homoserine. Acetyl-CoA + L-Homoserine <=> CoA + O-Acetyl-L-homoserine (R01776, EC 2.3.1.31). Catalysed by homoserine O-acetyltransferase/O-succinyltransferase: metX.
- O-Acetyl-L-homoserine <=> L-Homocysteine. O-Acetyl-L-homoserine + Thiosulfate + Thioredoxin + H+ <=> L-Homocysteine + Sulfite + Thioredoxin disulfide + Acetate (R02026). Catalysed by cystathionine gamma-synthase: metB; O-acetylhomoserine (thiol)-lyase: metZ.
- Nicotinamide-beta-riboside <=> Nicotinamide D-ribonucleotide. Nicotinamide D-ribonucleotide + H2O <=> Nicotinamide-beta-riboside + Orthophosphate (R02323, EC 3.1.3.5). Catalysed by 5'-nucleotidase: nagD.
- Nicotinamide D-ribonucleotide <=> NAD+. ATP + Nicotinamide D-ribonucleotide <=> Diphosphate + NAD+ (R00137, EC 2.7.7.18). Catalysed by nicotinate-nucleotide adenylyltransferase: nadD.
- Nicotinamide D-ribonucleotide <=> Nicotinate D-ribonucleotide. Nicotinamide D-ribonucleotide + H2O <=> Nicotinate D-ribonucleotide + Ammonia (R02322, EC 3.5.1.42). Catalysed by nicotinamide-nucleotide amidase: cinA (CCOY_07500).
- Deoxyuridine <=> dUMP. dUMP + H2O <=> Deoxyuridine + Orthophosphate (R02102, EC 3.1.3.5). Catalysed by 5'-nucleotidase: nagD.
- beta-D-Fructose 6-phosphate <=> alpha-D-Glucose 6-phosphate. alpha-D-Glucose 6-phosphate <=> beta-D-Fructose 6-phosphate (R02740, EC 5.3.1.9). Catalysed by glucose-6-phosphate isomerase: pgi.
- 2-Deoxy-D-ribose 5-phosphate <=> Deoxyribose. 2-Deoxy-D-ribose 5-phosphate + ADP <=> Deoxyribose + ATP (R02750, EC 2.7.1.15). Catalysed by ribokinase: rbsK.
- UDP-N-acetylmuramoyl-L-alanine <=> UDP-N-acetylmuramoyl-L-alanyl-D-glutamate. ATP + UDP-N-acetylmuramoyl-L-alanine + D-Glutamate <=> ADP + Orthophosphate + UDP-N-acetylmuramoyl-L-alanyl-D-glutamate (R02783, EC 6.3.2.9). Catalysed by UDP-N-acetylmuramoylalanine--D-glutamate ligase: murD (CCOY_08215).
- UDP-N-acetylmuramoyl-L-alanyl-gamma-D-glutamyl-L-lysine <=> UDPMurNAc(oyl-L-Ala-D-gamma-Glu-L-Lys-D-Ala-D-Ala). ATP + UDP-N-acetylmuramoyl-L-alanyl-gamma-D-glutamyl-L-lysine + D-Alanyl-D-alanine <=> ADP + Orthophosphate + UDPMurNAc(oyl-L-Ala-D-gamma-Glu-L-Lys-D-Ala-D-Ala) (R04573, EC 6.3.2.10). Catalysed by UDP-N-acetylmuramoyl-tripeptide--D-alanyl-D-alanine ligase: murF.
- UDPMurNAc(oyl-L-Ala-D-gamma-Glu-L-Lys-D-Ala-D-Ala) <=> MurAc(oyl-L-Ala-D-gamma-Glu-L-Lys-D-Ala-D-Ala)-diphospho-undecaprenol. UDPMurNAc(oyl-L-Ala-D-gamma-Glu-L-Lys-D-Ala-D-Ala) + di-trans,poly-cis-Undecaprenyl phosphate <=> UMP + MurAc(oyl-L-Ala-D-gamma-Glu-L-Lys-D-Ala-D-Ala)-diphospho-undecaprenol (R05629, EC 2.7.8.13). Catalysed by phospho-N-acetylmuramoyl-pentapeptide-transferase: mraY.
- MurAc(oyl-L-Ala-D-gamma-Glu-L-Lys-D-Ala-D-Ala)-diphospho-undecaprenol <=> Undecaprenyl-diphospho-N-acetylmuramoyl-(N-acetylglucosamine)-L-alanyl-gamma-D-glutamyl-L-lysyl-D-alanyl-D-alanine. MurAc(oyl-L-Ala-D-gamma-Glu-L-Lys-D-Ala-D-Ala)-diphospho-undecaprenol + UDP-N-acetyl-alpha-D-glucosamine <=> Undecaprenyl-diphospho-N-acetylmuramoyl-(N-acetylglucosamine)-L-alanyl-gamma-D-glutamyl-L-lysyl-D-alanyl-D-alanine + UDP (R05662, EC 2.4.1.227). Catalysed by UDP-N-acetylglucosamine--N-acetylmuramyl-(pentapeptide) pyrophosphoryl-undecaprenol N-acetylglucosamine transferase: murG.
- Undecaprenyl-diphospho-N-acetylmuramoyl-(N-acetylglucosamine)-L-alanyl-gamma-D-glutamyl-L-lysyl-D-alanyl-D-alanine <=> Undecaprenyl-diphospho-N-acetylmuramoyl-(N-acetylglucosamine)-L-alanyl-D-isoglutaminyl-L-lysyl-D-alanyl-D-alanine. ATP + Undecaprenyl-diphospho-N-acetylmuramoyl-(N-acetylglucosamine)-L-alanyl-gamma-D-glutamyl-L-lysyl-D-alanyl-D-alanine + Ammonia <=> ADP + Orthophosphate + Undecaprenyl-diphospho-N-acetylmuramoyl-(N-acetylglucosamine)-L-alanyl-D-isoglutaminyl-L-lysyl-D-alanyl-D-alanine (R05030, EC 6.3.5.13). Catalysed by lipid II isoglutaminyl synthase (glutamine-hydrolysing): CCOY_00680; lipid II isoglutaminyl synthase (glutamine-hydrolysing): CCOY_00685.
- XTP <=> Xanthosine 5'-phosphate. XTP + H2O <=> Xanthosine 5'-phosphate + Diphosphate (R02720, EC 3.6.1.66). Catalysed by XTP/dITP diphosphohydrolase: CCOY_09685.
- Pantetheine <=> Pantetheine 4'-phosphate. ATP + Pantetheine <=> ADP + Pantetheine 4'-phosphate (R02971, EC 2.7.1.33). Catalysed by type I pantothenate kinase: coaA.
- 3-Mercaptolactate <=> Mercaptopyruvate. 3-Mercaptolactate + NAD+ <=> Mercaptopyruvate + NADH + H+ (R03104, EC 1.1.1.27). Catalysed by L-lactate dehydrogenase: ldhA.
- UDP-N-acetylmuramoyl-L-alanine <=> UDP-N-acetylmuramate. ATP + UDP-N-acetylmuramate + L-Alanine <=> ADP + Orthophosphate + UDP-N-acetylmuramoyl-L-alanine (R03193, EC 6.3.2.8). Catalysed by UDP-N-acetylmuramate--alanine ligase: murC (CCOY_08200).
- O-Acetyl-L-homoserine <=> L-Cystathionine. O-Acetyl-L-homoserine + L-Cysteine <=> L-Cystathionine + Acetate (R03217, EC 2.5.1.48). Catalysed by cystathionine gamma-synthase: metB.
- Carbamate <=> Carbamoyl phosphate. ATP + Carbamate <=> ADP + Carbamoyl phosphate (R01395, EC 6.3.5.5). Catalysed by carbamoyl-phosphate synthase large subunit: carB.
- D-Allose 6-phosphate <=> D-Allulose 6-phosphate (R09030, EC 5.3.1.6). Catalysed by ribose 5-phosphate isomerase B: rpiB.
- L-Selenocysteine <=> L-Alanine + Hydrogen selenide. L-Selenocysteine + Reduced acceptor <=> Hydrogen selenide + L-Alanine + Acceptor (R03599, EC 4.4.1.16). Catalysed by cysteine desulfurase / selenocysteine lyase: csd (CCOY_06670).
- Glutaminyl-tRNA <=> L-Glutamyl-tRNA(Gln). Glutaminyl-tRNA + L-Glutamate + Orthophosphate + ADP <=> L-Glutamyl-tRNA(Gln) + L-Glutamine + ATP + H2O (R03905, EC 6.3.5.7). Catalysed by aspartyl-tRNA(Asn)/glutamyl-tRNA(Gln) amidotransferase subunit A: gatA (CCOY_05605); aspartyl-tRNA(Asn)/glutamyl-tRNA(Gln) amidotransferase subunit B: gatB (CCOY_05630); aspartyl-tRNA(Asn)/glutamyl-tRNA(Gln) amidotransferase subunit C: gatC (CCOY_05600).
- Cortolone <=> Tetrahydrocortisone. Cortolone + NAD+ <=> Tetrahydrocortisone + NADH + H+ (R04831, EC 1.1.1.53). Catalysed by 3alpha(or 20beta)-hydroxysteroid dehydrogenase: cpnA (CCOY_03055).
- Cortol <=> Urocortisol. Cortol + NAD+ <=> Urocortisol + NADH + H+ (R04834, EC 1.1.1.53). Catalysed by 3alpha(or 20beta)-hydroxysteroid dehydrogenase: cpnA.
- Pregnanediol <=> Pregnanolone. Pregnanediol + NAD+ <=> Pregnanolone + NADH + H+ (R04847, EC 1.1.1.53). Catalysed by 3alpha(or 20beta)-hydroxysteroid dehydrogenase: cpnA.
- L-Selenocysteine <=> L-Selenocystathionine. O-Phosphorylhomoserine + L-Selenocysteine <=> L-Selenocystathionine + Orthophosphate (R04944, EC 2.5.1.48). Catalysed by cystathionine gamma-synthase: metB.
- L-Selenocystathionine <=> Selenohomocysteine. L-Selenocystathionine + H2O <=> Selenohomocysteine + Ammonia + Pyruvate (R04941, EC 4.4.1.13). Catalysed by cysteine-S-conjugate beta-lyase: patB.
- Selenohomocysteine <=> L-Selenomethionine. Selenohomocysteine + 5-Methyltetrahydropteroyltri-L-glutamate <=> L-Selenomethionine + Tetrahydropteroyltri-L-glutamate (R09365, EC 2.1.1.14). Catalysed by 5-methyltetrahydropteroyltriglutamate--homocysteine methyltransferase: metE.
- L-Selenomethionine <=> Selenomethionyl-tRNA(Met). ATP + L-Selenomethionine + tRNA(Met) <=> AMP + Diphosphate + Selenomethionyl-tRNA(Met) (R04773, EC 6.1.1.10). Catalysed by methionyl-tRNA synthetase: metG (CCOY_04165).
- L-Selenocysteine <=> L-Selenocystathionine. O-Succinyl-L-homoserine + L-Selenocysteine <=> L-Selenocystathionine + Succinate (R04946, EC 2.5.1.48). Catalysed by cystathionine gamma-synthase: metB.
- trans-3-Chloroallyl aldehyde <=> trans-3-Chloro-2-propene-1-ol. trans-3-Chloro-2-propene-1-ol + NAD+ <=> trans-3-Chloroallyl aldehyde + NADH + H+ (R05233, EC 1.1.1.1). Catalysed by alcohol dehydrogenase, propanol-preferring: adh.
- cis-3-Chloroallyl aldehyde <=> cis-3-Chloro-2-propene-1-ol. cis-3-Chloro-2-propene-1-ol + NAD+ <=> cis-3-Chloroallyl aldehyde + NADH + H+ (R05234, EC 1.1.1.1). Catalysed by alcohol dehydrogenase, propanol-preferring: adh.
- (S)-2-Aminobutanoate <=> 2-Oxobutanoate. (S)-2-Aminobutanoate + 2-Oxoglutarate <=> 2-Oxobutanoate + L-Glutamate (R10991, EC 2.6.1.42). Catalysed by branched-chain amino acid aminotransferase: ilvE1.

## Other genes on the map
- atpB (CCOY_05395): F-type H+-transporting ATPase subunit a [K02108]
- atpF (CCOY_05405): F-type H+-transporting ATPase subunit b [K02109]
- atpE (CCOY_05400): F-type H+-transporting ATPase subunit c [K02110]
- atpA (CCOY_05415): ATP synthase subunit alpha [K02111; EC 7.1.2.2, 7.2.2.1]
- atpD (CCOY_05425): ATP synthase subunit beta [K02112; EC 7.1.2.2, 7.2.2.1]
- atpH (CCOY_05410): F-type H+-transporting ATPase subunit delta [K02113]
- atpC (CCOY_05430): F-type H+-transporting ATPase subunit epsilon [K02114]
- atpG (CCOY_05420): F-type H+-transporting ATPase subunit gamma [K02115]
- ctaD (CCOY_09745): Cytochrome c oxidase subunit 1 [K02274; EC 7.1.1.9]
- ctaC (CCOY_08355): Cytochrome c oxidase subunit 2 precursor [K02275; EC 7.1.1.9]
- ctaE (CCOY_08345): Cytochrome c oxidase subunit 3 [K02276; EC 7.1.1.9]
- nagB (CCOY_07385): Glucosamine-6-phosphate deaminase [K02564; EC 3.5.99.6]
- pbpB (CCOY_08235): Penicillin-binding protein PbpB [K03587; EC 3.4.16.4]
- CCOY_06315: NADH dehydrogenase-like protein [K03885; EC 1.6.5.9]
- qcrC (CCOY_08340): Menaquinol-cytochrome c reductase cytochrome c subunit [K03889; EC 7.1.1.8]
- aioB (CCOY_08335): Arsenite oxidase subunit AioB precursor [K03890; EC 7.1.1.8]
- petB (CCOY_08330): Cytochrome b6 [K03891; EC 7.1.1.8]
- pbpA (CCOY_00190): penicillin-binding protein A [K05364]
- dacB1 (CCOY_02625): D-alanyl-D-alanine carboxypeptidase DacB precursor [K07258; EC 3.4.16.4]
- dacB2 (CCOY_10325): D-alanyl-D-alanine carboxypeptidase DacB precursor [K07259; EC 3.4.16.4, 3.4.21.-]
- aftA (CCOY_00445): Arabinofuranosyltransferase AftA [K13686; EC 2.4.2.46]
- CCOY_11155: arabinofuranosyltransferase [K13687; EC 2.4.2.-]
- ctaF (CCOY_08350): Cytochrome c oxidase polypeptide 4 [K27109; EC 7.1.1.9]
- lytR (CCOY_02825): cell wall biosynthesis protein [K27775]

## Modules complete in this genome
- Valine/isoleucine biosynthesis, pyruvate => valine / 2-oxobutanoate => isoleucine (M00019)
- Cysteine biosynthesis, serine => cysteine (M00021)
- Tryptophan biosynthesis, chorismate => tryptophan (M00023)
- Tetrahydrofolate biosynthesis, GTP => THF (M00126)
- Ornithine biosynthesis, glutamate => ornithine (M00028)
- De novo purine biosynthesis, PRPP + glutamine => IMP (M00048)
- Adenine ribonucleotide biosynthesis, IMP => ADP,ATP (M00049)
- Guanine ribonucleotide biosynthesis, IMP => GDP,GTP (M00050)
- Deoxyribonucleotide biosynthesis, ADP/GDP/CDP/UDP => dATP/dGTP/dCTP/dUTP (M00053)
- beta-Oxidation, acyl-CoA synthesis (M00086)
- C1-unit interconversion, prokaryotes (M00140)
- Histidine degradation, histidine => N-formiminoglutamate => glutamate (M00045)
- Citrate cycle, first carbon oxidation, oxaloacetate => 2-oxoglutarate (M00010)
- Citrate cycle, second carbon oxidation, 2-oxoglutarate => oxaloacetate (M00011)
- Glycolysis, core module involving three-carbon compounds (M00002)
- Gluconeogenesis, oxaloacetate => fructose-6P (M00003)
- Pentose phosphate pathway (Pentose phosphate cycle) (M00004)
- PRPP biosynthesis, ribose-5P => PRPP (M00005)
- Pentose phosphate pathway, oxidative phase, glucose-6P => ribulose-5P (M00006)
- Glycolysis (Embden-Meyerhof pathway), glucose => pyruvate (M00001)
- Pentose phosphate pathway, non-oxidative phase, fructose-6P => ribose-5P (M00007)
- Citrate cycle (TCA cycle, Krebs cycle) (M00009)
- Proline biosynthesis, glutamate => proline (M00015)
- Lysine biosynthesis, succinyl-DAP pathway, aspartate => lysine (M00016)
- Methionine biosynthesis, aspartate => homoserine => methionine (M00017)
- Threonine biosynthesis, aspartate => homoserine => threonine (M00018)
- Coenzyme A biosynthesis, pantothenate => CoA (M00120)
- Cytochrome bc1 complex respiratory unit (M00151)
- Cytochrome c oxidase, prokaryotes (M00155)
- UDP-Glc biosynthesis, Glc => UDP-Glc (M00549)
- Glycine cleavage system (M00621)
- Isoleucine biosynthesis, threonine => 2-oxobutanoate => isoleucine (M00570)
- F-type ATPase, prokaryotes and chloroplasts (M00157)
- Phosphate acetyltransferase-acetate kinase pathway, acetyl-CoA => acetate (M00579)
- Leucine biosynthesis, 2-oxoisovalerate => 2-oxoisocaproate (M00432)
- Fatty acid biosynthesis, elongation (M00083)
- CAM (Crassulacean acid metabolism), dark (M00168)
- Pyruvate oxidation, pyruvate => acetyl-CoA (M00307)
- Arginine biosynthesis, ornithine => arginine (M00844)
- dTDP-L-Rha biosynthesis, Glc-1P => dTDP-L-Rha (M00793)
- Lipoic acid biosynthesis, plants and bacteria, octanoyl-ACP => dihydrolipoyl-E2/H (M00881)
- Pyrimidine deoxyribonucleotide biosynthesis, UDP => dTTP (M00938)
- Proline degradation, proline => glutamate (M00970)
- Heme biosynthesis, bacteria, glutamyl-tRNA => coproporphyrin III => heme (M00926)
- UDP-GlcNAc biosynthesis, prokaryotes, Fru-6P => UDP-GlcNAc (M00909)
- UDP-MurNAc biosynthesis, Fru-6P => UDP-MurNAc (M00995)
- Galactofuranan biosynthesis, decaprenyl phosphate + UDP-GlcNAc (+ dTDP-Rha/UDP-Galf) => GL-5 (M00888)
- UDP-ManNAcA biosynthesis, UDP-GlcNAc => UDP-ManNAcA (M01014)
- Mycolic acid biosynthesis, meromycolic acid + alpha-carboxyacyl-CoA + trehalose => TMM => TDM/mAGP/GMM (M00887)
- UDP-Galf biosynthesis, UDP-Glc => UDP-Galf (M01004)
- Methylcitrate cycle (M00982)
- GDP-Man biosynthesis, Fru-6P => GDP-Man (M01000)

## Related pathways
- Glycolysis / Gluconeogenesis; Citrate cycle (TCA cycle); Pentose phosphate pathway; Pentose and glucuronate interconversions; Fructose and mannose metabolism; Galactose metabolism; Fatty acid biosynthesis; Fatty acid degradation; Ubiquinone and other terpenoid-quinone biosynthesis; Oxidative phosphorylation; Arginine biosynthesis; Purine metabolism; Pyrimidine metabolism; Alanine, aspartate and glutamate metabolism; Glycine, serine and threonine metabolism; Monobactam biosynthesis; Cysteine and methionine metabolism; Valine, leucine and isoleucine degradation; Valine, leucine and isoleucine biosynthesis; Lysine biosynthesis; Lysine degradation; Arginine and proline metabolism; Carbapenem biosynthesis; Histidine metabolism; Tyrosine metabolism; Phenylalanine metabolism; Benzoate degradation; Tryptophan metabolism; Phenylalanine, tyrosine and tryptophan biosynthesis; Novobiocin biosynthesis; Taurine and hypotaurine metabolism; Selenocompound metabolism; Cyanoamino acid metabolism; D-Amino acid metabolism; Glutathione metabolism; Starch and sucrose metabolism; Other types of O-glycan biosynthesis; Mannose type O-glycan biosynthesis; Amino sugar and nucleotide sugar metabolism; Streptomycin biosynthesis; Polyketide sugar unit biosynthesis; Acarbose and validamycin biosynthesis; O-Antigen nucleotide sugar biosynthesis; O-Antigen repeat unit biosynthesis; Exopolysaccharide biosynthesis; Peptidoglycan biosynthesis; Teichoic acid biosynthesis; Glycerolipid metabolism; Inositol phosphate metabolism; Glycerophospholipid metabolism; Pyruvate metabolism; Chloroalkane and chloroalkene degradation; Naphthalene degradation; Aminobenzoate degradation; Glyoxylate and dicarboxylate metabolism; Propanoate metabolism; Styrene degradation; Butanoate metabolism; C5-Branched dibasic acid metabolism; One carbon pool by folate; Methane metabolism; Carbon fixation by Calvin cycle; Other carbon fixation pathways; Thiamine metabolism; Riboflavin metabolism; Vitamin B6 metabolism; Nicotinate and nicotinamide metabolism; Pantothenate and CoA biosynthesis; Biotin metabolism; Lipoic acid metabolism; Folate biosynthesis; Porphyrin metabolism; Terpenoid backbone biosynthesis; Nitrogen metabolism; Sulfur metabolism
